Reactions with no subsystem in an organism or community that the file does not name (part 68 of 106)
Subsystem of modelKMX_Hemoglobin (edkerk/pcSecYeastSpecies), a genome-scale metabolic model of an organism or community that the file does not name. It holds 17128 reactions and 738 genes.

14882. r_KLMA_10735_peptide_translation
   437 ATP + 874 H2O + 437 GTP + 13 Val-tRNA(Val) + 19 Ile-tRNA(Ile) + 25 Leu-tRNA(Leu) + 6 Met-tRNA(Met) + 5 Cys-tRNA(Cys) + 3 His-tRNA(His) + 8 Tyr-tRNA(Tyr) + 10 Ala-tRNA(Ala) + 5 Asn-tRNA(Asn) + 7 Gln-tRNA(Gln) + 17 Gly-tRNA(Gly) + 13 Lys-tRNA(Lys) + 11 Phe-tRNA(Phe) + 10 Pro-tRNA(Pro) + 11 Ser-tRNA(Ser) + 12 Thr-tRNA(Thr) + 16 Asp-tRNA(Asp) + 14 s_0428 + 13 s_0748 -> 874 H+ + 437 ADP + 874 phosphate + 437 GDP + 13 tRNA(Val), cytoplasmic + 19 tRNA(Ile), cytoplasmic + 25 tRNA(Leu), cytoplasmic + 6 tRNA(Met), cytoplasmic + 5 tRNA(Cys), cytoplasmic + 3 tRNA(His), cytoplasmic + 8 tRNA(Tyr), cytoplasmic + 10 tRNA(Ala), cytoplasmic + 5 tRNA(Asn), cytoplasmic + 7 tRNA(Gln), cytoplasmic + 17 tRNA(Gly), cytoplasmic + 13 tRNA(Lys), cytoplasmic + 11 tRNA(Phe), cytoplasmic + 10 tRNA(Pro), cytoplasmic + 11 tRNA(Ser), cytoplasmic + 12 tRNA(Thr), cytoplasmic + 16 tRNA(Asp), cytoplasmic + KLMA 10735 peptide + 14 s_1583 + 13 s_1591  (cytoplasm)

14883. r_KLMA_10739_peptide_translation
   863 ATP + 1726 H2O + 863 GTP + 28 Val-tRNA(Val) + 17 Ile-tRNA(Ile) + 27 Leu-tRNA(Leu) + 12 Trp-tRNA(Trp) + 13 Met-tRNA(Met) + 8 Cys-tRNA(Cys) + 11 His-tRNA(His) + 24 Tyr-tRNA(Tyr) + 28 Ala-tRNA(Ala) + 19 Asn-tRNA(Asn) + 12 Gln-tRNA(Gln) + 21 Gly-tRNA(Gly) + 33 Lys-tRNA(Lys) + 32 Phe-tRNA(Phe) + 27 Pro-tRNA(Pro) + 27 Ser-tRNA(Ser) + 19 Thr-tRNA(Thr) + 24 Asp-tRNA(Asp) + 19 s_0428 + 30 s_0748 -> 1726 H+ + 863 ADP + 1726 phosphate + 863 GDP + 28 tRNA(Val), cytoplasmic + 17 tRNA(Ile), cytoplasmic + 27 tRNA(Leu), cytoplasmic + 12 tRNA(Trp), cytoplasmic + 13 tRNA(Met), cytoplasmic + 8 tRNA(Cys), cytoplasmic + 11 tRNA(His), cytoplasmic + 24 tRNA(Tyr), cytoplasmic + 28 tRNA(Ala), cytoplasmic + 19 tRNA(Asn), cytoplasmic + 12 tRNA(Gln), cytoplasmic + 21 tRNA(Gly), cytoplasmic + 33 tRNA(Lys), cytoplasmic + 32 tRNA(Phe), cytoplasmic + 27 tRNA(Pro), cytoplasmic + 27 tRNA(Ser), cytoplasmic + 19 tRNA(Thr), cytoplasmic + 24 tRNA(Asp), cytoplasmic + KLMA 10739 peptide + 19 s_1583 + 30 s_1591  (cytoplasm)

14884. r_KLMA_10741_peptide_translation
   663 ATP + 1326 H2O + 663 GTP + 23 Val-tRNA(Val) + 24 Ile-tRNA(Ile) + 37 Leu-tRNA(Leu) + 3 Trp-tRNA(Trp) + 6 Met-tRNA(Met) + 8 Cys-tRNA(Cys) + 15 His-tRNA(His) + 14 Tyr-tRNA(Tyr) + 7 Ala-tRNA(Ala) + 20 Asn-tRNA(Asn) + 13 Gln-tRNA(Gln) + 22 Gly-tRNA(Gly) + 26 Lys-tRNA(Lys) + 17 Phe-tRNA(Phe) + 13 Pro-tRNA(Pro) + 21 Ser-tRNA(Ser) + 15 Thr-tRNA(Thr) + 20 Asp-tRNA(Asp) + 10 s_0428 + 17 s_0748 -> 1326 H+ + 663 ADP + 1326 phosphate + 663 GDP + 23 tRNA(Val), cytoplasmic + 24 tRNA(Ile), cytoplasmic + 37 tRNA(Leu), cytoplasmic + 3 tRNA(Trp), cytoplasmic + 6 tRNA(Met), cytoplasmic + 8 tRNA(Cys), cytoplasmic + 15 tRNA(His), cytoplasmic + 14 tRNA(Tyr), cytoplasmic + 7 tRNA(Ala), cytoplasmic + 20 tRNA(Asn), cytoplasmic + 13 tRNA(Gln), cytoplasmic + 22 tRNA(Gly), cytoplasmic + 26 tRNA(Lys), cytoplasmic + 17 tRNA(Phe), cytoplasmic + 13 tRNA(Pro), cytoplasmic + 21 tRNA(Ser), cytoplasmic + 15 tRNA(Thr), cytoplasmic + 20 tRNA(Asp), cytoplasmic + KLMA 10741 peptide + 10 s_1583 + 17 s_1591  (cytoplasm)

14885. r_KLMA_10742_peptide_translation
   1017 ATP + 2034 H2O + 1017 GTP + 39 Val-tRNA(Val) + 42 Ile-tRNA(Ile) + 37 Leu-tRNA(Leu) + 4 Trp-tRNA(Trp) + 7 Met-tRNA(Met) + 3 Cys-tRNA(Cys) + 3 His-tRNA(His) + 17 Tyr-tRNA(Tyr) + 49 Ala-tRNA(Ala) + 28 Asn-tRNA(Asn) + 14 Gln-tRNA(Gln) + 43 Gly-tRNA(Gly) + 37 Lys-tRNA(Lys) + 22 Phe-tRNA(Phe) + 21 Pro-tRNA(Pro) + 33 Ser-tRNA(Ser) + 31 Thr-tRNA(Thr) + 23 Asp-tRNA(Asp) + 17 s_0428 + 38 s_0748 -> 2034 H+ + 1017 ADP + 2034 phosphate + 1017 GDP + 39 tRNA(Val), cytoplasmic + 42 tRNA(Ile), cytoplasmic + 37 tRNA(Leu), cytoplasmic + 4 tRNA(Trp), cytoplasmic + 7 tRNA(Met), cytoplasmic + 3 tRNA(Cys), cytoplasmic + 3 tRNA(His), cytoplasmic + 17 tRNA(Tyr), cytoplasmic + 49 tRNA(Ala), cytoplasmic + 28 tRNA(Asn), cytoplasmic + 14 tRNA(Gln), cytoplasmic + 43 tRNA(Gly), cytoplasmic + 37 tRNA(Lys), cytoplasmic + 22 tRNA(Phe), cytoplasmic + 21 tRNA(Pro), cytoplasmic + 33 tRNA(Ser), cytoplasmic + 31 tRNA(Thr), cytoplasmic + 23 tRNA(Asp), cytoplasmic + KLMA 10742 peptide + 17 s_1583 + 38 s_1591  (cytoplasm)

14886. r_KLMA_10747_peptide_translation
   713 ATP + 1426 H2O + 713 GTP + 23 Val-tRNA(Val) + 16 Ile-tRNA(Ile) + 44 Leu-tRNA(Leu) + 4 Trp-tRNA(Trp) + 5 Met-tRNA(Met) + 10 Cys-tRNA(Cys) + 8 His-tRNA(His) + 15 Tyr-tRNA(Tyr) + 23 Ala-tRNA(Ala) + 18 Asn-tRNA(Asn) + 13 Gln-tRNA(Gln) + 16 Gly-tRNA(Gly) + 26 Lys-tRNA(Lys) + 16 Phe-tRNA(Phe) + 16 Pro-tRNA(Pro) + 25 Ser-tRNA(Ser) + 15 Thr-tRNA(Thr) + 19 Asp-tRNA(Asp) + 11 s_0428 + 33 s_0748 -> 1426 H+ + 713 ADP + 1426 phosphate + 713 GDP + 23 tRNA(Val), cytoplasmic + 16 tRNA(Ile), cytoplasmic + 44 tRNA(Leu), cytoplasmic + 4 tRNA(Trp), cytoplasmic + 5 tRNA(Met), cytoplasmic + 10 tRNA(Cys), cytoplasmic + 8 tRNA(His), cytoplasmic + 15 tRNA(Tyr), cytoplasmic + 23 tRNA(Ala), cytoplasmic + 18 tRNA(Asn), cytoplasmic + 13 tRNA(Gln), cytoplasmic + 16 tRNA(Gly), cytoplasmic + 26 tRNA(Lys), cytoplasmic + 16 tRNA(Phe), cytoplasmic + 16 tRNA(Pro), cytoplasmic + 25 tRNA(Ser), cytoplasmic + 15 tRNA(Thr), cytoplasmic + 19 tRNA(Asp), cytoplasmic + KLMA 10747 peptide + 11 s_1583 + 33 s_1591  (cytoplasm)

14887. r_KLMA_10752_peptide_translation
   625 ATP + 1250 H2O + 625 GTP + 15 Val-tRNA(Val) + 27 Ile-tRNA(Ile) + 39 Leu-tRNA(Leu) + 2 Trp-tRNA(Trp) + 6 Met-tRNA(Met) + 2 Cys-tRNA(Cys) + 6 His-tRNA(His) + 13 Tyr-tRNA(Tyr) + 22 Ala-tRNA(Ala) + 14 Asn-tRNA(Asn) + 12 Gln-tRNA(Gln) + 15 Gly-tRNA(Gly) + 24 Lys-tRNA(Lys) + 12 Phe-tRNA(Phe) + 10 Pro-tRNA(Pro) + 23 Ser-tRNA(Ser) + 14 Thr-tRNA(Thr) + 24 Asp-tRNA(Asp) + 11 s_0428 + 21 s_0748 -> 1250 H+ + 625 ADP + 1250 phosphate + 625 GDP + 15 tRNA(Val), cytoplasmic + 27 tRNA(Ile), cytoplasmic + 39 tRNA(Leu), cytoplasmic + 2 tRNA(Trp), cytoplasmic + 6 tRNA(Met), cytoplasmic + 2 tRNA(Cys), cytoplasmic + 6 tRNA(His), cytoplasmic + 13 tRNA(Tyr), cytoplasmic + 22 tRNA(Ala), cytoplasmic + 14 tRNA(Asn), cytoplasmic + 12 tRNA(Gln), cytoplasmic + 15 tRNA(Gly), cytoplasmic + 24 tRNA(Lys), cytoplasmic + 12 tRNA(Phe), cytoplasmic + 10 tRNA(Pro), cytoplasmic + 23 tRNA(Ser), cytoplasmic + 14 tRNA(Thr), cytoplasmic + 24 tRNA(Asp), cytoplasmic + KLMA 10752 peptide + 11 s_1583 + 21 s_1591  (cytoplasm)

14888. r_KLMA_10762_peptide_translation
   547 ATP + 1094 H2O + 547 GTP + 16 Val-tRNA(Val) + 30 Ile-tRNA(Ile) + 39 Leu-tRNA(Leu) + 8 Trp-tRNA(Trp) + 7 Met-tRNA(Met) + 5 Cys-tRNA(Cys) + 9 His-tRNA(His) + 16 Tyr-tRNA(Tyr) + 8 Ala-tRNA(Ala) + 9 Asn-tRNA(Asn) + 11 Gln-tRNA(Gln) + 6 Gly-tRNA(Gly) + 14 Lys-tRNA(Lys) + 15 Phe-tRNA(Phe) + 14 Pro-tRNA(Pro) + 27 Ser-tRNA(Ser) + 20 Thr-tRNA(Thr) + 6 Asp-tRNA(Asp) + 8 s_0428 + 5 s_0748 -> 1094 H+ + 547 ADP + 1094 phosphate + 547 GDP + 16 tRNA(Val), cytoplasmic + 30 tRNA(Ile), cytoplasmic + 39 tRNA(Leu), cytoplasmic + 8 tRNA(Trp), cytoplasmic + 7 tRNA(Met), cytoplasmic + 5 tRNA(Cys), cytoplasmic + 9 tRNA(His), cytoplasmic + 16 tRNA(Tyr), cytoplasmic + 8 tRNA(Ala), cytoplasmic + 9 tRNA(Asn), cytoplasmic + 11 tRNA(Gln), cytoplasmic + 6 tRNA(Gly), cytoplasmic + 14 tRNA(Lys), cytoplasmic + 15 tRNA(Phe), cytoplasmic + 14 tRNA(Pro), cytoplasmic + 27 tRNA(Ser), cytoplasmic + 20 tRNA(Thr), cytoplasmic + 6 tRNA(Asp), cytoplasmic + KLMA 10762 peptide + 8 s_1583 + 5 s_1591  (cytoplasm)

14889. r_KLMA_10763_peptide_translation
   1113 ATP + 2226 H2O + 1113 GTP + 35 Val-tRNA(Val) + 32 Ile-tRNA(Ile) + 48 Leu-tRNA(Leu) + 9 Trp-tRNA(Trp) + 11 Met-tRNA(Met) + 19 His-tRNA(His) + 14 Tyr-tRNA(Tyr) + 47 Ala-tRNA(Ala) + 34 Asn-tRNA(Asn) + 15 Gln-tRNA(Gln) + 39 Gly-tRNA(Gly) + 43 Lys-tRNA(Lys) + 37 Phe-tRNA(Phe) + 15 Pro-tRNA(Pro) + 43 Ser-tRNA(Ser) + 39 Thr-tRNA(Thr) + 27 Asp-tRNA(Asp) + 10 s_0428 + 39 s_0748 -> 2226 H+ + 1113 ADP + 2226 phosphate + 1113 GDP + 35 tRNA(Val), cytoplasmic + 32 tRNA(Ile), cytoplasmic + 48 tRNA(Leu), cytoplasmic + 9 tRNA(Trp), cytoplasmic + 11 tRNA(Met), cytoplasmic + 19 tRNA(His), cytoplasmic + 14 tRNA(Tyr), cytoplasmic + 47 tRNA(Ala), cytoplasmic + 34 tRNA(Asn), cytoplasmic + 15 tRNA(Gln), cytoplasmic + 39 tRNA(Gly), cytoplasmic + 43 tRNA(Lys), cytoplasmic + 37 tRNA(Phe), cytoplasmic + 15 tRNA(Pro), cytoplasmic + 43 tRNA(Ser), cytoplasmic + 39 tRNA(Thr), cytoplasmic + 27 tRNA(Asp), cytoplasmic + KLMA 10763 peptide + 10 s_1583 + 39 s_1591  (cytoplasm)

14890. r_KLMA_10771_peptide_translation
   789 ATP + 1578 H2O + 789 GTP + 35 Val-tRNA(Val) + 33 Ile-tRNA(Ile) + 31 Leu-tRNA(Leu) + Trp-tRNA(Trp) + 7 Met-tRNA(Met) + 8 Cys-tRNA(Cys) + 11 His-tRNA(His) + 11 Tyr-tRNA(Tyr) + 29 Ala-tRNA(Ala) + 23 Asn-tRNA(Asn) + 8 Gln-tRNA(Gln) + 25 Gly-tRNA(Gly) + 27 Lys-tRNA(Lys) + 16 Phe-tRNA(Phe) + 10 Pro-tRNA(Pro) + 31 Ser-tRNA(Ser) + 17 Thr-tRNA(Thr) + 28 Asp-tRNA(Asp) + 18 s_0428 + 25 s_0748 -> 1578 H+ + 789 ADP + 1578 phosphate + 789 GDP + 35 tRNA(Val), cytoplasmic + 33 tRNA(Ile), cytoplasmic + 31 tRNA(Leu), cytoplasmic + tRNA(Trp), cytoplasmic + 7 tRNA(Met), cytoplasmic + 8 tRNA(Cys), cytoplasmic + 11 tRNA(His), cytoplasmic + 11 tRNA(Tyr), cytoplasmic + 29 tRNA(Ala), cytoplasmic + 23 tRNA(Asn), cytoplasmic + 8 tRNA(Gln), cytoplasmic + 25 tRNA(Gly), cytoplasmic + 27 tRNA(Lys), cytoplasmic + 16 tRNA(Phe), cytoplasmic + 10 tRNA(Pro), cytoplasmic + 31 tRNA(Ser), cytoplasmic + 17 tRNA(Thr), cytoplasmic + 28 tRNA(Asp), cytoplasmic + KLMA 10771 peptide + 18 s_1583 + 25 s_1591  (cytoplasm)

14891. r_KLMA_10772_peptide_translation
   3859 ATP + 7718 H2O + 3859 GTP + 126 Val-tRNA(Val) + 113 Ile-tRNA(Ile) + 251 Leu-tRNA(Leu) + 18 Trp-tRNA(Trp) + 42 Met-tRNA(Met) + 19 Cys-tRNA(Cys) + 43 His-tRNA(His) + 46 Tyr-tRNA(Tyr) + 110 Ala-tRNA(Ala) + 121 Asn-tRNA(Asn) + 91 Gln-tRNA(Gln) + 78 Gly-tRNA(Gly) + 140 Lys-tRNA(Lys) + 62 Phe-tRNA(Phe) + 80 Pro-tRNA(Pro) + 162 Ser-tRNA(Ser) + 108 Thr-tRNA(Thr) + 117 Asp-tRNA(Asp) + 74 s_0428 + 128 s_0748 -> 7718 H+ + 3859 ADP + 7718 phosphate + 3859 GDP + 126 tRNA(Val), cytoplasmic + 113 tRNA(Ile), cytoplasmic + 251 tRNA(Leu), cytoplasmic + 18 tRNA(Trp), cytoplasmic + 42 tRNA(Met), cytoplasmic + 19 tRNA(Cys), cytoplasmic + 43 tRNA(His), cytoplasmic + 46 tRNA(Tyr), cytoplasmic + 110 tRNA(Ala), cytoplasmic + 121 tRNA(Asn), cytoplasmic + 91 tRNA(Gln), cytoplasmic + 78 tRNA(Gly), cytoplasmic + 140 tRNA(Lys), cytoplasmic + 62 tRNA(Phe), cytoplasmic + 80 tRNA(Pro), cytoplasmic + 162 tRNA(Ser), cytoplasmic + 108 tRNA(Thr), cytoplasmic + 117 tRNA(Asp), cytoplasmic + KLMA 10772 peptide + 74 s_1583 + 128 s_1591  (cytoplasm)

14892. r_KLMA_10781_peptide_translation
   775 ATP + 1550 H2O + 775 GTP + 20 Val-tRNA(Val) + 34 Ile-tRNA(Ile) + 41 Leu-tRNA(Leu) + 5 Trp-tRNA(Trp) + 9 Met-tRNA(Met) + 8 Cys-tRNA(Cys) + 12 His-tRNA(His) + 12 Tyr-tRNA(Tyr) + 28 Ala-tRNA(Ala) + 22 Asn-tRNA(Asn) + 13 Gln-tRNA(Gln) + 18 Gly-tRNA(Gly) + 20 Lys-tRNA(Lys) + 17 Phe-tRNA(Phe) + 14 Pro-tRNA(Pro) + 30 Ser-tRNA(Ser) + 21 Thr-tRNA(Thr) + 21 Asp-tRNA(Asp) + 16 s_0428 + 26 s_0748 -> 1550 H+ + 775 ADP + 1550 phosphate + 775 GDP + 20 tRNA(Val), cytoplasmic + 34 tRNA(Ile), cytoplasmic + 41 tRNA(Leu), cytoplasmic + 5 tRNA(Trp), cytoplasmic + 9 tRNA(Met), cytoplasmic + 8 tRNA(Cys), cytoplasmic + 12 tRNA(His), cytoplasmic + 12 tRNA(Tyr), cytoplasmic + 28 tRNA(Ala), cytoplasmic + 22 tRNA(Asn), cytoplasmic + 13 tRNA(Gln), cytoplasmic + 18 tRNA(Gly), cytoplasmic + 20 tRNA(Lys), cytoplasmic + 17 tRNA(Phe), cytoplasmic + 14 tRNA(Pro), cytoplasmic + 30 tRNA(Ser), cytoplasmic + 21 tRNA(Thr), cytoplasmic + 21 tRNA(Asp), cytoplasmic + KLMA 10781 peptide + 16 s_1583 + 26 s_1591  (cytoplasm)

14893. r_KLMA_10782_peptide_translation
   637 ATP + 1274 H2O + 637 GTP + 14 Val-tRNA(Val) + 26 Ile-tRNA(Ile) + 40 Leu-tRNA(Leu) + 12 Trp-tRNA(Trp) + 8 Met-tRNA(Met) + 5 Cys-tRNA(Cys) + 7 His-tRNA(His) + 18 Tyr-tRNA(Tyr) + 15 Ala-tRNA(Ala) + 8 Asn-tRNA(Asn) + 8 Gln-tRNA(Gln) + 23 Gly-tRNA(Gly) + 15 Lys-tRNA(Lys) + 28 Phe-tRNA(Phe) + 13 Pro-tRNA(Pro) + 21 Ser-tRNA(Ser) + 20 Thr-tRNA(Thr) + 10 Asp-tRNA(Asp) + 11 s_0428 + 16 s_0748 -> 1274 H+ + 637 ADP + 1274 phosphate + 637 GDP + 14 tRNA(Val), cytoplasmic + 26 tRNA(Ile), cytoplasmic + 40 tRNA(Leu), cytoplasmic + 12 tRNA(Trp), cytoplasmic + 8 tRNA(Met), cytoplasmic + 5 tRNA(Cys), cytoplasmic + 7 tRNA(His), cytoplasmic + 18 tRNA(Tyr), cytoplasmic + 15 tRNA(Ala), cytoplasmic + 8 tRNA(Asn), cytoplasmic + 8 tRNA(Gln), cytoplasmic + 23 tRNA(Gly), cytoplasmic + 15 tRNA(Lys), cytoplasmic + 28 tRNA(Phe), cytoplasmic + 13 tRNA(Pro), cytoplasmic + 21 tRNA(Ser), cytoplasmic + 20 tRNA(Thr), cytoplasmic + 10 tRNA(Asp), cytoplasmic + KLMA 10782 peptide + 11 s_1583 + 16 s_1591  (cytoplasm)

14894. r_KLMA_10783_peptide_translation
   563 ATP + 1126 H2O + 563 GTP + 32 Val-tRNA(Val) + 13 Ile-tRNA(Ile) + 15 Leu-tRNA(Leu) + 5 Trp-tRNA(Trp) + 7 Met-tRNA(Met) + 4 Cys-tRNA(Cys) + 5 His-tRNA(His) + 13 Tyr-tRNA(Tyr) + 28 Ala-tRNA(Ala) + 14 Asn-tRNA(Asn) + 10 Gln-tRNA(Gln) + 22 Gly-tRNA(Gly) + 21 Lys-tRNA(Lys) + 12 Phe-tRNA(Phe) + 13 Pro-tRNA(Pro) + 18 Ser-tRNA(Ser) + 19 Thr-tRNA(Thr) + 10 Asp-tRNA(Asp) + 4 s_0428 + 16 s_0748 -> 1126 H+ + 563 ADP + 1126 phosphate + 563 GDP + 32 tRNA(Val), cytoplasmic + 13 tRNA(Ile), cytoplasmic + 15 tRNA(Leu), cytoplasmic + 5 tRNA(Trp), cytoplasmic + 7 tRNA(Met), cytoplasmic + 4 tRNA(Cys), cytoplasmic + 5 tRNA(His), cytoplasmic + 13 tRNA(Tyr), cytoplasmic + 28 tRNA(Ala), cytoplasmic + 14 tRNA(Asn), cytoplasmic + 10 tRNA(Gln), cytoplasmic + 22 tRNA(Gly), cytoplasmic + 21 tRNA(Lys), cytoplasmic + 12 tRNA(Phe), cytoplasmic + 13 tRNA(Pro), cytoplasmic + 18 tRNA(Ser), cytoplasmic + 19 tRNA(Thr), cytoplasmic + 10 tRNA(Asp), cytoplasmic + KLMA 10783 peptide + 4 s_1583 + 16 s_1591  (cytoplasm)

14895. r_KLMA_10787_peptide_translation
   941 ATP + 1882 H2O + 941 GTP + 43 Val-tRNA(Val) + 30 Ile-tRNA(Ile) + 32 Leu-tRNA(Leu) + 4 Trp-tRNA(Trp) + 9 Met-tRNA(Met) + 5 Cys-tRNA(Cys) + 10 His-tRNA(His) + 20 Tyr-tRNA(Tyr) + 32 Ala-tRNA(Ala) + 25 Asn-tRNA(Asn) + 10 Gln-tRNA(Gln) + 46 Gly-tRNA(Gly) + 41 Lys-tRNA(Lys) + 18 Phe-tRNA(Phe) + 13 Pro-tRNA(Pro) + 27 Ser-tRNA(Ser) + 30 Thr-tRNA(Thr) + 24 Asp-tRNA(Asp) + 15 s_0428 + 36 s_0748 -> 1882 H+ + 941 ADP + 1882 phosphate + 941 GDP + 43 tRNA(Val), cytoplasmic + 30 tRNA(Ile), cytoplasmic + 32 tRNA(Leu), cytoplasmic + 4 tRNA(Trp), cytoplasmic + 9 tRNA(Met), cytoplasmic + 5 tRNA(Cys), cytoplasmic + 10 tRNA(His), cytoplasmic + 20 tRNA(Tyr), cytoplasmic + 32 tRNA(Ala), cytoplasmic + 25 tRNA(Asn), cytoplasmic + 10 tRNA(Gln), cytoplasmic + 46 tRNA(Gly), cytoplasmic + 41 tRNA(Lys), cytoplasmic + 18 tRNA(Phe), cytoplasmic + 13 tRNA(Pro), cytoplasmic + 27 tRNA(Ser), cytoplasmic + 30 tRNA(Thr), cytoplasmic + 24 tRNA(Asp), cytoplasmic + KLMA 10787 peptide + 15 s_1583 + 36 s_1591  (cytoplasm)

14896. r_KLMA_10788_peptide_translation
   903 ATP + 1806 H2O + 903 GTP + 29 Val-tRNA(Val) + 51 Ile-tRNA(Ile) + 44 Leu-tRNA(Leu) + 15 Trp-tRNA(Trp) + 17 Met-tRNA(Met) + 14 Cys-tRNA(Cys) + 7 His-tRNA(His) + 24 Tyr-tRNA(Tyr) + 27 Ala-tRNA(Ala) + 21 Asn-tRNA(Asn) + 15 Gln-tRNA(Gln) + 22 Gly-tRNA(Gly) + 21 Lys-tRNA(Lys) + 36 Phe-tRNA(Phe) + 15 Pro-tRNA(Pro) + 29 Ser-tRNA(Ser) + 28 Thr-tRNA(Thr) + 12 Asp-tRNA(Asp) + 11 s_0428 + 13 s_0748 -> 1806 H+ + 903 ADP + 1806 phosphate + 903 GDP + 29 tRNA(Val), cytoplasmic + 51 tRNA(Ile), cytoplasmic + 44 tRNA(Leu), cytoplasmic + 15 tRNA(Trp), cytoplasmic + 17 tRNA(Met), cytoplasmic + 14 tRNA(Cys), cytoplasmic + 7 tRNA(His), cytoplasmic + 24 tRNA(Tyr), cytoplasmic + 27 tRNA(Ala), cytoplasmic + 21 tRNA(Asn), cytoplasmic + 15 tRNA(Gln), cytoplasmic + 22 tRNA(Gly), cytoplasmic + 21 tRNA(Lys), cytoplasmic + 36 tRNA(Phe), cytoplasmic + 15 tRNA(Pro), cytoplasmic + 29 tRNA(Ser), cytoplasmic + 28 tRNA(Thr), cytoplasmic + 12 tRNA(Asp), cytoplasmic + KLMA 10788 peptide + 11 s_1583 + 13 s_1591  (cytoplasm)

14897. r_KLMA_10789_peptide_translation
   1169 ATP + 2338 H2O + 1169 GTP + 44 Val-tRNA(Val) + 47 Ile-tRNA(Ile) + 61 Leu-tRNA(Leu) + 11 Trp-tRNA(Trp) + 17 Met-tRNA(Met) + 13 Cys-tRNA(Cys) + 8 His-tRNA(His) + 15 Tyr-tRNA(Tyr) + 41 Ala-tRNA(Ala) + 28 Asn-tRNA(Asn) + 14 Gln-tRNA(Gln) + 44 Gly-tRNA(Gly) + 30 Lys-tRNA(Lys) + 35 Phe-tRNA(Phe) + 32 Pro-tRNA(Pro) + 52 Ser-tRNA(Ser) + 35 Thr-tRNA(Thr) + 14 Asp-tRNA(Asp) + 18 s_0428 + 25 s_0748 -> 2338 H+ + 1169 ADP + 2338 phosphate + 1169 GDP + 44 tRNA(Val), cytoplasmic + 47 tRNA(Ile), cytoplasmic + 61 tRNA(Leu), cytoplasmic + 11 tRNA(Trp), cytoplasmic + 17 tRNA(Met), cytoplasmic + 13 tRNA(Cys), cytoplasmic + 8 tRNA(His), cytoplasmic + 15 tRNA(Tyr), cytoplasmic + 41 tRNA(Ala), cytoplasmic + 28 tRNA(Asn), cytoplasmic + 14 tRNA(Gln), cytoplasmic + 44 tRNA(Gly), cytoplasmic + 30 tRNA(Lys), cytoplasmic + 35 tRNA(Phe), cytoplasmic + 32 tRNA(Pro), cytoplasmic + 52 tRNA(Ser), cytoplasmic + 35 tRNA(Thr), cytoplasmic + 14 tRNA(Asp), cytoplasmic + KLMA 10789 peptide + 18 s_1583 + 25 s_1591  (cytoplasm)

14898. r_KLMA_10794_peptide_translation
   1663 ATP + 3326 H2O + 1663 GTP + 49 Val-tRNA(Val) + 49 Ile-tRNA(Ile) + 100 Leu-tRNA(Leu) + 3 Trp-tRNA(Trp) + 19 Met-tRNA(Met) + 8 Cys-tRNA(Cys) + 21 His-tRNA(His) + 23 Tyr-tRNA(Tyr) + 35 Ala-tRNA(Ala) + 50 Asn-tRNA(Asn) + 36 Gln-tRNA(Gln) + 26 Gly-tRNA(Gly) + 68 Lys-tRNA(Lys) + 34 Phe-tRNA(Phe) + 30 Pro-tRNA(Pro) + 87 Ser-tRNA(Ser) + 36 Thr-tRNA(Thr) + 62 Asp-tRNA(Asp) + 37 s_0428 + 58 s_0748 -> 3326 H+ + 1663 ADP + 3326 phosphate + 1663 GDP + 49 tRNA(Val), cytoplasmic + 49 tRNA(Ile), cytoplasmic + 100 tRNA(Leu), cytoplasmic + 3 tRNA(Trp), cytoplasmic + 19 tRNA(Met), cytoplasmic + 8 tRNA(Cys), cytoplasmic + 21 tRNA(His), cytoplasmic + 23 tRNA(Tyr), cytoplasmic + 35 tRNA(Ala), cytoplasmic + 50 tRNA(Asn), cytoplasmic + 36 tRNA(Gln), cytoplasmic + 26 tRNA(Gly), cytoplasmic + 68 tRNA(Lys), cytoplasmic + 34 tRNA(Phe), cytoplasmic + 30 tRNA(Pro), cytoplasmic + 87 tRNA(Ser), cytoplasmic + 36 tRNA(Thr), cytoplasmic + 62 tRNA(Asp), cytoplasmic + KLMA 10794 peptide + 37 s_1583 + 58 s_1591  (cytoplasm)

14899. r_KLMA_10797_peptide_translation
   951 ATP + 1902 H2O + 951 GTP + 35 Val-tRNA(Val) + 33 Ile-tRNA(Ile) + 47 Leu-tRNA(Leu) + 3 Trp-tRNA(Trp) + 10 Met-tRNA(Met) + 5 Cys-tRNA(Cys) + 7 His-tRNA(His) + 15 Tyr-tRNA(Tyr) + 21 Ala-tRNA(Ala) + 23 Asn-tRNA(Asn) + 28 Gln-tRNA(Gln) + 32 Gly-tRNA(Gly) + 35 Lys-tRNA(Lys) + 28 Phe-tRNA(Phe) + 13 Pro-tRNA(Pro) + 40 Ser-tRNA(Ser) + 25 Thr-tRNA(Thr) + 28 Asp-tRNA(Asp) + 24 s_0428 + 23 s_0748 -> 1902 H+ + 951 ADP + 1902 phosphate + 951 GDP + 35 tRNA(Val), cytoplasmic + 33 tRNA(Ile), cytoplasmic + 47 tRNA(Leu), cytoplasmic + 3 tRNA(Trp), cytoplasmic + 10 tRNA(Met), cytoplasmic + 5 tRNA(Cys), cytoplasmic + 7 tRNA(His), cytoplasmic + 15 tRNA(Tyr), cytoplasmic + 21 tRNA(Ala), cytoplasmic + 23 tRNA(Asn), cytoplasmic + 28 tRNA(Gln), cytoplasmic + 32 tRNA(Gly), cytoplasmic + 35 tRNA(Lys), cytoplasmic + 28 tRNA(Phe), cytoplasmic + 13 tRNA(Pro), cytoplasmic + 40 tRNA(Ser), cytoplasmic + 25 tRNA(Thr), cytoplasmic + 28 tRNA(Asp), cytoplasmic + KLMA 10797 peptide + 24 s_1583 + 23 s_1591  (cytoplasm)

14900. r_KLMA_10804_peptide_translation
   629 ATP + 1258 H2O + 629 GTP + 33 Val-tRNA(Val) + 19 Ile-tRNA(Ile) + 25 Leu-tRNA(Leu) + Trp-tRNA(Trp) + 9 Met-tRNA(Met) + 6 Cys-tRNA(Cys) + 9 His-tRNA(His) + 13 Tyr-tRNA(Tyr) + 25 Ala-tRNA(Ala) + 9 Asn-tRNA(Asn) + 18 Gln-tRNA(Gln) + 23 Gly-tRNA(Gly) + 19 Lys-tRNA(Lys) + 11 Phe-tRNA(Phe) + 13 Pro-tRNA(Pro) + 26 Ser-tRNA(Ser) + 14 Thr-tRNA(Thr) + 17 Asp-tRNA(Asp) + 12 s_0428 + 12 s_0748 -> 1258 H+ + 629 ADP + 1258 phosphate + 629 GDP + 33 tRNA(Val), cytoplasmic + 19 tRNA(Ile), cytoplasmic + 25 tRNA(Leu), cytoplasmic + tRNA(Trp), cytoplasmic + 9 tRNA(Met), cytoplasmic + 6 tRNA(Cys), cytoplasmic + 9 tRNA(His), cytoplasmic + 13 tRNA(Tyr), cytoplasmic + 25 tRNA(Ala), cytoplasmic + 9 tRNA(Asn), cytoplasmic + 18 tRNA(Gln), cytoplasmic + 23 tRNA(Gly), cytoplasmic + 19 tRNA(Lys), cytoplasmic + 11 tRNA(Phe), cytoplasmic + 13 tRNA(Pro), cytoplasmic + 26 tRNA(Ser), cytoplasmic + 14 tRNA(Thr), cytoplasmic + 17 tRNA(Asp), cytoplasmic + KLMA 10804 peptide + 12 s_1583 + 12 s_1591  (cytoplasm)

14901. r_KLMA_10807_peptide_translation
   1463 ATP + 2926 H2O + 1463 GTP + 39 Val-tRNA(Val) + 50 Ile-tRNA(Ile) + 67 Leu-tRNA(Leu) + 6 Trp-tRNA(Trp) + 13 Met-tRNA(Met) + 10 Cys-tRNA(Cys) + 16 His-tRNA(His) + 22 Tyr-tRNA(Tyr) + 37 Ala-tRNA(Ala) + 43 Asn-tRNA(Asn) + 30 Gln-tRNA(Gln) + 34 Gly-tRNA(Gly) + 60 Lys-tRNA(Lys) + 49 Phe-tRNA(Phe) + 37 Pro-tRNA(Pro) + 55 Ser-tRNA(Ser) + 44 Thr-tRNA(Thr) + 38 Asp-tRNA(Asp) + 34 s_0428 + 47 s_0748 -> 2926 H+ + 1463 ADP + 2926 phosphate + 1463 GDP + 39 tRNA(Val), cytoplasmic + 50 tRNA(Ile), cytoplasmic + 67 tRNA(Leu), cytoplasmic + 6 tRNA(Trp), cytoplasmic + 13 tRNA(Met), cytoplasmic + 10 tRNA(Cys), cytoplasmic + 16 tRNA(His), cytoplasmic + 22 tRNA(Tyr), cytoplasmic + 37 tRNA(Ala), cytoplasmic + 43 tRNA(Asn), cytoplasmic + 30 tRNA(Gln), cytoplasmic + 34 tRNA(Gly), cytoplasmic + 60 tRNA(Lys), cytoplasmic + 49 tRNA(Phe), cytoplasmic + 37 tRNA(Pro), cytoplasmic + 55 tRNA(Ser), cytoplasmic + 44 tRNA(Thr), cytoplasmic + 38 tRNA(Asp), cytoplasmic + KLMA 10807 peptide + 34 s_1583 + 47 s_1591  (cytoplasm)

14902. r_KLMA_10811_peptide_translation
   407 ATP + 814 H2O + 407 GTP + 14 Val-tRNA(Val) + 15 Ile-tRNA(Ile) + 22 Leu-tRNA(Leu) + 2 Trp-tRNA(Trp) + 4 Met-tRNA(Met) + 3 Cys-tRNA(Cys) + 3 His-tRNA(His) + 12 Tyr-tRNA(Tyr) + 11 Ala-tRNA(Ala) + 11 Asn-tRNA(Asn) + 14 Gln-tRNA(Gln) + 5 Gly-tRNA(Gly) + 18 Lys-tRNA(Lys) + 6 Phe-tRNA(Phe) + 5 Pro-tRNA(Pro) + 11 Ser-tRNA(Ser) + 6 Thr-tRNA(Thr) + 9 Asp-tRNA(Asp) + 12 s_0428 + 20 s_0748 -> 814 H+ + 407 ADP + 814 phosphate + 407 GDP + 14 tRNA(Val), cytoplasmic + 15 tRNA(Ile), cytoplasmic + 22 tRNA(Leu), cytoplasmic + 2 tRNA(Trp), cytoplasmic + 4 tRNA(Met), cytoplasmic + 3 tRNA(Cys), cytoplasmic + 3 tRNA(His), cytoplasmic + 12 tRNA(Tyr), cytoplasmic + 11 tRNA(Ala), cytoplasmic + 11 tRNA(Asn), cytoplasmic + 14 tRNA(Gln), cytoplasmic + 5 tRNA(Gly), cytoplasmic + 18 tRNA(Lys), cytoplasmic + 6 tRNA(Phe), cytoplasmic + 5 tRNA(Pro), cytoplasmic + 11 tRNA(Ser), cytoplasmic + 6 tRNA(Thr), cytoplasmic + 9 tRNA(Asp), cytoplasmic + KLMA 10811 peptide + 12 s_1583 + 20 s_1591  (cytoplasm)

14903. r_KLMA_10818_peptide_translation
   423 ATP + 846 H2O + 423 GTP + 13 Val-tRNA(Val) + 15 Ile-tRNA(Ile) + 20 Leu-tRNA(Leu) + Trp-tRNA(Trp) + 6 Met-tRNA(Met) + 4 Cys-tRNA(Cys) + 5 His-tRNA(His) + 6 Tyr-tRNA(Tyr) + 9 Ala-tRNA(Ala) + 15 Asn-tRNA(Asn) + 14 Gln-tRNA(Gln) + 8 Gly-tRNA(Gly) + 14 Lys-tRNA(Lys) + 15 Phe-tRNA(Phe) + 14 Pro-tRNA(Pro) + 13 Ser-tRNA(Ser) + 9 Thr-tRNA(Thr) + 8 Asp-tRNA(Asp) + 6 s_0428 + 16 s_0748 -> 846 H+ + 423 ADP + 846 phosphate + 423 GDP + 13 tRNA(Val), cytoplasmic + 15 tRNA(Ile), cytoplasmic + 20 tRNA(Leu), cytoplasmic + tRNA(Trp), cytoplasmic + 6 tRNA(Met), cytoplasmic + 4 tRNA(Cys), cytoplasmic + 5 tRNA(His), cytoplasmic + 6 tRNA(Tyr), cytoplasmic + 9 tRNA(Ala), cytoplasmic + 15 tRNA(Asn), cytoplasmic + 14 tRNA(Gln), cytoplasmic + 8 tRNA(Gly), cytoplasmic + 14 tRNA(Lys), cytoplasmic + 15 tRNA(Phe), cytoplasmic + 14 tRNA(Pro), cytoplasmic + 13 tRNA(Ser), cytoplasmic + 9 tRNA(Thr), cytoplasmic + 8 tRNA(Asp), cytoplasmic + KLMA 10818 peptide + 6 s_1583 + 16 s_1591  (cytoplasm)

14904. r_KLMA_10819_peptide_translation
   887 ATP + 1774 H2O + 887 GTP + 30 Val-tRNA(Val) + 34 Ile-tRNA(Ile) + 41 Leu-tRNA(Leu) + 8 Trp-tRNA(Trp) + 9 Met-tRNA(Met) + 7 Cys-tRNA(Cys) + 14 His-tRNA(His) + 20 Tyr-tRNA(Tyr) + 31 Ala-tRNA(Ala) + 20 Asn-tRNA(Asn) + 16 Gln-tRNA(Gln) + 28 Gly-tRNA(Gly) + 30 Lys-tRNA(Lys) + 21 Phe-tRNA(Phe) + 11 Pro-tRNA(Pro) + 34 Ser-tRNA(Ser) + 20 Thr-tRNA(Thr) + 22 Asp-tRNA(Asp) + 14 s_0428 + 33 s_0748 -> 1774 H+ + 887 ADP + 1774 phosphate + 887 GDP + 30 tRNA(Val), cytoplasmic + 34 tRNA(Ile), cytoplasmic + 41 tRNA(Leu), cytoplasmic + 8 tRNA(Trp), cytoplasmic + 9 tRNA(Met), cytoplasmic + 7 tRNA(Cys), cytoplasmic + 14 tRNA(His), cytoplasmic + 20 tRNA(Tyr), cytoplasmic + 31 tRNA(Ala), cytoplasmic + 20 tRNA(Asn), cytoplasmic + 16 tRNA(Gln), cytoplasmic + 28 tRNA(Gly), cytoplasmic + 30 tRNA(Lys), cytoplasmic + 21 tRNA(Phe), cytoplasmic + 11 tRNA(Pro), cytoplasmic + 34 tRNA(Ser), cytoplasmic + 20 tRNA(Thr), cytoplasmic + 22 tRNA(Asp), cytoplasmic + KLMA 10819 peptide + 14 s_1583 + 33 s_1591  (cytoplasm)

14905. r_KLMA_10831_peptide_translation
   1097 ATP + 2194 H2O + 1097 GTP + 40 Val-tRNA(Val) + 63 Ile-tRNA(Ile) + 56 Leu-tRNA(Leu) + 12 Trp-tRNA(Trp) + 13 Met-tRNA(Met) + 7 Cys-tRNA(Cys) + 8 His-tRNA(His) + 25 Tyr-tRNA(Tyr) + 37 Ala-tRNA(Ala) + 31 Asn-tRNA(Asn) + 15 Gln-tRNA(Gln) + 23 Gly-tRNA(Gly) + 32 Lys-tRNA(Lys) + 32 Phe-tRNA(Phe) + 15 Pro-tRNA(Pro) + 44 Ser-tRNA(Ser) + 38 Thr-tRNA(Thr) + 19 Asp-tRNA(Asp) + 18 s_0428 + 20 s_0748 -> 2194 H+ + 1097 ADP + 2194 phosphate + 1097 GDP + 40 tRNA(Val), cytoplasmic + 63 tRNA(Ile), cytoplasmic + 56 tRNA(Leu), cytoplasmic + 12 tRNA(Trp), cytoplasmic + 13 tRNA(Met), cytoplasmic + 7 tRNA(Cys), cytoplasmic + 8 tRNA(His), cytoplasmic + 25 tRNA(Tyr), cytoplasmic + 37 tRNA(Ala), cytoplasmic + 31 tRNA(Asn), cytoplasmic + 15 tRNA(Gln), cytoplasmic + 23 tRNA(Gly), cytoplasmic + 32 tRNA(Lys), cytoplasmic + 32 tRNA(Phe), cytoplasmic + 15 tRNA(Pro), cytoplasmic + 44 tRNA(Ser), cytoplasmic + 38 tRNA(Thr), cytoplasmic + 19 tRNA(Asp), cytoplasmic + KLMA 10831 peptide + 18 s_1583 + 20 s_1591  (cytoplasm)

14906. r_KLMA_10832_peptide_translation
   633 ATP + 1266 H2O + 633 GTP + 20 Val-tRNA(Val) + 22 Ile-tRNA(Ile) + 28 Leu-tRNA(Leu) + 10 Met-tRNA(Met) + 4 Cys-tRNA(Cys) + 4 His-tRNA(His) + 12 Tyr-tRNA(Tyr) + 20 Ala-tRNA(Ala) + 17 Asn-tRNA(Asn) + 11 Gln-tRNA(Gln) + 27 Gly-tRNA(Gly) + 23 Lys-tRNA(Lys) + 19 Phe-tRNA(Phe) + 17 Pro-tRNA(Pro) + 22 Ser-tRNA(Ser) + 15 Thr-tRNA(Thr) + 15 Asp-tRNA(Asp) + 10 s_0428 + 20 s_0748 -> 1266 H+ + 633 ADP + 1266 phosphate + 633 GDP + 20 tRNA(Val), cytoplasmic + 22 tRNA(Ile), cytoplasmic + 28 tRNA(Leu), cytoplasmic + 10 tRNA(Met), cytoplasmic + 4 tRNA(Cys), cytoplasmic + 4 tRNA(His), cytoplasmic + 12 tRNA(Tyr), cytoplasmic + 20 tRNA(Ala), cytoplasmic + 17 tRNA(Asn), cytoplasmic + 11 tRNA(Gln), cytoplasmic + 27 tRNA(Gly), cytoplasmic + 23 tRNA(Lys), cytoplasmic + 19 tRNA(Phe), cytoplasmic + 17 tRNA(Pro), cytoplasmic + 22 tRNA(Ser), cytoplasmic + 15 tRNA(Thr), cytoplasmic + 15 tRNA(Asp), cytoplasmic + KLMA 10832 peptide + 10 s_1583 + 20 s_1591  (cytoplasm)

14907. r_KLMA_10834_peptide_translation
   967 ATP + 1934 H2O + 967 GTP + 23 Val-tRNA(Val) + 16 Ile-tRNA(Ile) + 51 Leu-tRNA(Leu) + 5 Trp-tRNA(Trp) + 8 Met-tRNA(Met) + 9 Cys-tRNA(Cys) + 12 His-tRNA(His) + 31 Tyr-tRNA(Tyr) + 28 Ala-tRNA(Ala) + 40 Asn-tRNA(Asn) + 18 Gln-tRNA(Gln) + 27 Gly-tRNA(Gly) + 30 Lys-tRNA(Lys) + 27 Phe-tRNA(Phe) + 15 Pro-tRNA(Pro) + 53 Ser-tRNA(Ser) + 25 Thr-tRNA(Thr) + 21 Asp-tRNA(Asp) + 9 s_0428 + 35 s_0748 -> 1934 H+ + 967 ADP + 1934 phosphate + 967 GDP + 23 tRNA(Val), cytoplasmic + 16 tRNA(Ile), cytoplasmic + 51 tRNA(Leu), cytoplasmic + 5 tRNA(Trp), cytoplasmic + 8 tRNA(Met), cytoplasmic + 9 tRNA(Cys), cytoplasmic + 12 tRNA(His), cytoplasmic + 31 tRNA(Tyr), cytoplasmic + 28 tRNA(Ala), cytoplasmic + 40 tRNA(Asn), cytoplasmic + 18 tRNA(Gln), cytoplasmic + 27 tRNA(Gly), cytoplasmic + 30 tRNA(Lys), cytoplasmic + 27 tRNA(Phe), cytoplasmic + 15 tRNA(Pro), cytoplasmic + 53 tRNA(Ser), cytoplasmic + 25 tRNA(Thr), cytoplasmic + 21 tRNA(Asp), cytoplasmic + KLMA 10834 peptide + 9 s_1583 + 35 s_1591  (cytoplasm)

14908. r_KLMA_10836_peptide_translation
   1041 ATP + 2082 H2O + 1041 GTP + 38 Val-tRNA(Val) + 34 Ile-tRNA(Ile) + 46 Leu-tRNA(Leu) + 15 Trp-tRNA(Trp) + 19 Met-tRNA(Met) + 13 Cys-tRNA(Cys) + 8 His-tRNA(His) + 24 Tyr-tRNA(Tyr) + 50 Ala-tRNA(Ala) + 25 Asn-tRNA(Asn) + 7 Gln-tRNA(Gln) + 49 Gly-tRNA(Gly) + 16 Lys-tRNA(Lys) + 37 Phe-tRNA(Phe) + 16 Pro-tRNA(Pro) + 45 Ser-tRNA(Ser) + 30 Thr-tRNA(Thr) + 13 Asp-tRNA(Asp) + 16 s_0428 + 19 s_0748 -> 2082 H+ + 1041 ADP + 2082 phosphate + 1041 GDP + 38 tRNA(Val), cytoplasmic + 34 tRNA(Ile), cytoplasmic + 46 tRNA(Leu), cytoplasmic + 15 tRNA(Trp), cytoplasmic + 19 tRNA(Met), cytoplasmic + 13 tRNA(Cys), cytoplasmic + 8 tRNA(His), cytoplasmic + 24 tRNA(Tyr), cytoplasmic + 50 tRNA(Ala), cytoplasmic + 25 tRNA(Asn), cytoplasmic + 7 tRNA(Gln), cytoplasmic + 49 tRNA(Gly), cytoplasmic + 16 tRNA(Lys), cytoplasmic + 37 tRNA(Phe), cytoplasmic + 16 tRNA(Pro), cytoplasmic + 45 tRNA(Ser), cytoplasmic + 30 tRNA(Thr), cytoplasmic + 13 tRNA(Asp), cytoplasmic + KLMA 10836 peptide + 16 s_1583 + 19 s_1591  (cytoplasm)

14909. r_KLMA_20004_peptide_translation
   1589 ATP + 3178 H2O + 1589 GTP + 66 Val-tRNA(Val) + 65 Ile-tRNA(Ile) + 66 Leu-tRNA(Leu) + 25 Trp-tRNA(Trp) + 19 Met-tRNA(Met) + 11 Cys-tRNA(Cys) + 16 His-tRNA(His) + 45 Tyr-tRNA(Tyr) + 54 Ala-tRNA(Ala) + 44 Asn-tRNA(Asn) + 23 Gln-tRNA(Gln) + 47 Gly-tRNA(Gly) + 40 Lys-tRNA(Lys) + 61 Phe-tRNA(Phe) + 40 Pro-tRNA(Pro) + 59 Ser-tRNA(Ser) + 40 Thr-tRNA(Thr) + 32 Asp-tRNA(Asp) + 21 s_0428 + 20 s_0748 -> 3178 H+ + 1589 ADP + 3178 phosphate + 1589 GDP + 66 tRNA(Val), cytoplasmic + 65 tRNA(Ile), cytoplasmic + 66 tRNA(Leu), cytoplasmic + 25 tRNA(Trp), cytoplasmic + 19 tRNA(Met), cytoplasmic + 11 tRNA(Cys), cytoplasmic + 16 tRNA(His), cytoplasmic + 45 tRNA(Tyr), cytoplasmic + 54 tRNA(Ala), cytoplasmic + 44 tRNA(Asn), cytoplasmic + 23 tRNA(Gln), cytoplasmic + 47 tRNA(Gly), cytoplasmic + 40 tRNA(Lys), cytoplasmic + 61 tRNA(Phe), cytoplasmic + 40 tRNA(Pro), cytoplasmic + 59 tRNA(Ser), cytoplasmic + 40 tRNA(Thr), cytoplasmic + 32 tRNA(Asp), cytoplasmic + KLMA 20004 peptide + 21 s_1583 + 20 s_1591  (cytoplasm)

14910. r_KLMA_20005_peptide_translation
   839 ATP + 1678 H2O + 839 GTP + 25 Val-tRNA(Val) + 33 Ile-tRNA(Ile) + 38 Leu-tRNA(Leu) + 10 Met-tRNA(Met) + 5 Cys-tRNA(Cys) + 13 His-tRNA(His) + 16 Tyr-tRNA(Tyr) + 40 Ala-tRNA(Ala) + 25 Asn-tRNA(Asn) + 13 Gln-tRNA(Gln) + 30 Gly-tRNA(Gly) + 30 Lys-tRNA(Lys) + 13 Phe-tRNA(Phe) + 20 Pro-tRNA(Pro) + 20 Ser-tRNA(Ser) + 27 Thr-tRNA(Thr) + 18 Asp-tRNA(Asp) + 14 s_0428 + 29 s_0748 -> 1678 H+ + 839 ADP + 1678 phosphate + 839 GDP + 25 tRNA(Val), cytoplasmic + 33 tRNA(Ile), cytoplasmic + 38 tRNA(Leu), cytoplasmic + 10 tRNA(Met), cytoplasmic + 5 tRNA(Cys), cytoplasmic + 13 tRNA(His), cytoplasmic + 16 tRNA(Tyr), cytoplasmic + 40 tRNA(Ala), cytoplasmic + 25 tRNA(Asn), cytoplasmic + 13 tRNA(Gln), cytoplasmic + 30 tRNA(Gly), cytoplasmic + 30 tRNA(Lys), cytoplasmic + 13 tRNA(Phe), cytoplasmic + 20 tRNA(Pro), cytoplasmic + 20 tRNA(Ser), cytoplasmic + 27 tRNA(Thr), cytoplasmic + 18 tRNA(Asp), cytoplasmic + KLMA 20005 peptide + 14 s_1583 + 29 s_1591  (cytoplasm)

14911. r_KLMA_20008_peptide_translation
   1481 ATP + 2962 H2O + 1481 GTP + 40 Val-tRNA(Val) + 57 Ile-tRNA(Ile) + 66 Leu-tRNA(Leu) + 23 Trp-tRNA(Trp) + 13 Met-tRNA(Met) + 14 Cys-tRNA(Cys) + 20 His-tRNA(His) + 41 Tyr-tRNA(Tyr) + 41 Ala-tRNA(Ala) + 36 Asn-tRNA(Asn) + 20 Gln-tRNA(Gln) + 38 Gly-tRNA(Gly) + 44 Lys-tRNA(Lys) + 40 Phe-tRNA(Phe) + 33 Pro-tRNA(Pro) + 59 Ser-tRNA(Ser) + 47 Thr-tRNA(Thr) + 37 Asp-tRNA(Asp) + 43 s_0428 + 28 s_0748 -> 2962 H+ + 1481 ADP + 2962 phosphate + 1481 GDP + 40 tRNA(Val), cytoplasmic + 57 tRNA(Ile), cytoplasmic + 66 tRNA(Leu), cytoplasmic + 23 tRNA(Trp), cytoplasmic + 13 tRNA(Met), cytoplasmic + 14 tRNA(Cys), cytoplasmic + 20 tRNA(His), cytoplasmic + 41 tRNA(Tyr), cytoplasmic + 41 tRNA(Ala), cytoplasmic + 36 tRNA(Asn), cytoplasmic + 20 tRNA(Gln), cytoplasmic + 38 tRNA(Gly), cytoplasmic + 44 tRNA(Lys), cytoplasmic + 40 tRNA(Phe), cytoplasmic + 33 tRNA(Pro), cytoplasmic + 59 tRNA(Ser), cytoplasmic + 47 tRNA(Thr), cytoplasmic + 37 tRNA(Asp), cytoplasmic + KLMA 20008 peptide + 43 s_1583 + 28 s_1591  (cytoplasm)

14912. r_KLMA_20009_peptide_translation
   555 ATP + 1110 H2O + 555 GTP + 16 Val-tRNA(Val) + 16 Ile-tRNA(Ile) + 29 Leu-tRNA(Leu) + 5 Trp-tRNA(Trp) + 5 Met-tRNA(Met) + Cys-tRNA(Cys) + 6 His-tRNA(His) + 7 Tyr-tRNA(Tyr) + 25 Ala-tRNA(Ala) + 9 Asn-tRNA(Asn) + 9 Gln-tRNA(Gln) + 27 Gly-tRNA(Gly) + 9 Lys-tRNA(Lys) + 30 Phe-tRNA(Phe) + 11 Pro-tRNA(Pro) + 19 Ser-tRNA(Ser) + 22 Thr-tRNA(Thr) + 8 Asp-tRNA(Asp) + 10 s_0428 + 13 s_0748 -> 1110 H+ + 555 ADP + 1110 phosphate + 555 GDP + 16 tRNA(Val), cytoplasmic + 16 tRNA(Ile), cytoplasmic + 29 tRNA(Leu), cytoplasmic + 5 tRNA(Trp), cytoplasmic + 5 tRNA(Met), cytoplasmic + tRNA(Cys), cytoplasmic + 6 tRNA(His), cytoplasmic + 7 tRNA(Tyr), cytoplasmic + 25 tRNA(Ala), cytoplasmic + 9 tRNA(Asn), cytoplasmic + 9 tRNA(Gln), cytoplasmic + 27 tRNA(Gly), cytoplasmic + 9 tRNA(Lys), cytoplasmic + 30 tRNA(Phe), cytoplasmic + 11 tRNA(Pro), cytoplasmic + 19 tRNA(Ser), cytoplasmic + 22 tRNA(Thr), cytoplasmic + 8 tRNA(Asp), cytoplasmic + KLMA 20009 peptide + 10 s_1583 + 13 s_1591  (cytoplasm)

14913. r_KLMA_20023_peptide_translation
   1769 ATP + 3538 H2O + 1769 GTP + 55 Val-tRNA(Val) + 56 Ile-tRNA(Ile) + 87 Leu-tRNA(Leu) + 20 Trp-tRNA(Trp) + 18 Met-tRNA(Met) + 11 Cys-tRNA(Cys) + 16 His-tRNA(His) + 32 Tyr-tRNA(Tyr) + 54 Ala-tRNA(Ala) + 43 Asn-tRNA(Asn) + 38 Gln-tRNA(Gln) + 48 Gly-tRNA(Gly) + 68 Lys-tRNA(Lys) + 31 Phe-tRNA(Phe) + 37 Pro-tRNA(Pro) + 72 Ser-tRNA(Ser) + 46 Thr-tRNA(Thr) + 54 Asp-tRNA(Asp) + 38 s_0428 + 60 s_0748 -> 3538 H+ + 1769 ADP + 3538 phosphate + 1769 GDP + 55 tRNA(Val), cytoplasmic + 56 tRNA(Ile), cytoplasmic + 87 tRNA(Leu), cytoplasmic + 20 tRNA(Trp), cytoplasmic + 18 tRNA(Met), cytoplasmic + 11 tRNA(Cys), cytoplasmic + 16 tRNA(His), cytoplasmic + 32 tRNA(Tyr), cytoplasmic + 54 tRNA(Ala), cytoplasmic + 43 tRNA(Asn), cytoplasmic + 38 tRNA(Gln), cytoplasmic + 48 tRNA(Gly), cytoplasmic + 68 tRNA(Lys), cytoplasmic + 31 tRNA(Phe), cytoplasmic + 37 tRNA(Pro), cytoplasmic + 72 tRNA(Ser), cytoplasmic + 46 tRNA(Thr), cytoplasmic + 54 tRNA(Asp), cytoplasmic + KLMA 20023 peptide + 38 s_1583 + 60 s_1591  (cytoplasm)

14914. r_KLMA_20033_peptide_translation
   987 ATP + 1974 H2O + 987 GTP + 32 Val-tRNA(Val) + 23 Ile-tRNA(Ile) + 66 Leu-tRNA(Leu) + 11 Trp-tRNA(Trp) + 14 Met-tRNA(Met) + Cys-tRNA(Cys) + 9 His-tRNA(His) + 9 Tyr-tRNA(Tyr) + 43 Ala-tRNA(Ala) + 17 Asn-tRNA(Asn) + 13 Gln-tRNA(Gln) + 38 Gly-tRNA(Gly) + 36 Lys-tRNA(Lys) + 26 Phe-tRNA(Phe) + 21 Pro-tRNA(Pro) + 41 Ser-tRNA(Ser) + 34 Thr-tRNA(Thr) + 9 Asp-tRNA(Asp) + 26 s_0428 + 24 s_0748 -> 1974 H+ + 987 ADP + 1974 phosphate + 987 GDP + 32 tRNA(Val), cytoplasmic + 23 tRNA(Ile), cytoplasmic + 66 tRNA(Leu), cytoplasmic + 11 tRNA(Trp), cytoplasmic + 14 tRNA(Met), cytoplasmic + tRNA(Cys), cytoplasmic + 9 tRNA(His), cytoplasmic + 9 tRNA(Tyr), cytoplasmic + 43 tRNA(Ala), cytoplasmic + 17 tRNA(Asn), cytoplasmic + 13 tRNA(Gln), cytoplasmic + 38 tRNA(Gly), cytoplasmic + 36 tRNA(Lys), cytoplasmic + 26 tRNA(Phe), cytoplasmic + 21 tRNA(Pro), cytoplasmic + 41 tRNA(Ser), cytoplasmic + 34 tRNA(Thr), cytoplasmic + 9 tRNA(Asp), cytoplasmic + KLMA 20033 peptide + 26 s_1583 + 24 s_1591  (cytoplasm)

14915. r_KLMA_20042_peptide_translation
   1049 ATP + 2098 H2O + 1049 GTP + 40 Val-tRNA(Val) + 31 Ile-tRNA(Ile) + 44 Leu-tRNA(Leu) + 5 Trp-tRNA(Trp) + 12 Met-tRNA(Met) + 4 Cys-tRNA(Cys) + 17 His-tRNA(His) + 15 Tyr-tRNA(Tyr) + 38 Ala-tRNA(Ala) + 25 Asn-tRNA(Asn) + 16 Gln-tRNA(Gln) + 35 Gly-tRNA(Gly) + 29 Lys-tRNA(Lys) + 21 Phe-tRNA(Phe) + 34 Pro-tRNA(Pro) + 34 Ser-tRNA(Ser) + 30 Thr-tRNA(Thr) + 34 Asp-tRNA(Asp) + 27 s_0428 + 33 s_0748 -> 2098 H+ + 1049 ADP + 2098 phosphate + 1049 GDP + 40 tRNA(Val), cytoplasmic + 31 tRNA(Ile), cytoplasmic + 44 tRNA(Leu), cytoplasmic + 5 tRNA(Trp), cytoplasmic + 12 tRNA(Met), cytoplasmic + 4 tRNA(Cys), cytoplasmic + 17 tRNA(His), cytoplasmic + 15 tRNA(Tyr), cytoplasmic + 38 tRNA(Ala), cytoplasmic + 25 tRNA(Asn), cytoplasmic + 16 tRNA(Gln), cytoplasmic + 35 tRNA(Gly), cytoplasmic + 29 tRNA(Lys), cytoplasmic + 21 tRNA(Phe), cytoplasmic + 34 tRNA(Pro), cytoplasmic + 34 tRNA(Ser), cytoplasmic + 30 tRNA(Thr), cytoplasmic + 34 tRNA(Asp), cytoplasmic + KLMA 20042 peptide + 27 s_1583 + 33 s_1591  (cytoplasm)

14916. r_KLMA_20043_peptide_translation
   729 ATP + 1458 H2O + 729 GTP + 19 Val-tRNA(Val) + 23 Ile-tRNA(Ile) + 45 Leu-tRNA(Leu) + 2 Trp-tRNA(Trp) + 11 Met-tRNA(Met) + 4 Cys-tRNA(Cys) + 7 His-tRNA(His) + 8 Tyr-tRNA(Tyr) + 22 Ala-tRNA(Ala) + 12 Asn-tRNA(Asn) + 23 Gln-tRNA(Gln) + 24 Gly-tRNA(Gly) + 24 Lys-tRNA(Lys) + 15 Phe-tRNA(Phe) + 20 Pro-tRNA(Pro) + 24 Ser-tRNA(Ser) + 23 Thr-tRNA(Thr) + 20 Asp-tRNA(Asp) + 17 s_0428 + 21 s_0748 -> 1458 H+ + 729 ADP + 1458 phosphate + 729 GDP + 19 tRNA(Val), cytoplasmic + 23 tRNA(Ile), cytoplasmic + 45 tRNA(Leu), cytoplasmic + 2 tRNA(Trp), cytoplasmic + 11 tRNA(Met), cytoplasmic + 4 tRNA(Cys), cytoplasmic + 7 tRNA(His), cytoplasmic + 8 tRNA(Tyr), cytoplasmic + 22 tRNA(Ala), cytoplasmic + 12 tRNA(Asn), cytoplasmic + 23 tRNA(Gln), cytoplasmic + 24 tRNA(Gly), cytoplasmic + 24 tRNA(Lys), cytoplasmic + 15 tRNA(Phe), cytoplasmic + 20 tRNA(Pro), cytoplasmic + 24 tRNA(Ser), cytoplasmic + 23 tRNA(Thr), cytoplasmic + 20 tRNA(Asp), cytoplasmic + KLMA 20043 peptide + 17 s_1583 + 21 s_1591  (cytoplasm)

14917. r_KLMA_20046_peptide_translation
   1421 ATP + 2842 H2O + 1421 GTP + 62 Val-tRNA(Val) + 40 Ile-tRNA(Ile) + 62 Leu-tRNA(Leu) + 5 Trp-tRNA(Trp) + 12 Met-tRNA(Met) + 5 Cys-tRNA(Cys) + 19 His-tRNA(His) + 19 Tyr-tRNA(Tyr) + 62 Ala-tRNA(Ala) + 22 Asn-tRNA(Asn) + 30 Gln-tRNA(Gln) + 70 Gly-tRNA(Gly) + 42 Lys-tRNA(Lys) + 28 Phe-tRNA(Phe) + 31 Pro-tRNA(Pro) + 47 Ser-tRNA(Ser) + 38 Thr-tRNA(Thr) + 37 Asp-tRNA(Asp) + 31 s_0428 + 48 s_0748 -> 2842 H+ + 1421 ADP + 2842 phosphate + 1421 GDP + 62 tRNA(Val), cytoplasmic + 40 tRNA(Ile), cytoplasmic + 62 tRNA(Leu), cytoplasmic + 5 tRNA(Trp), cytoplasmic + 12 tRNA(Met), cytoplasmic + 5 tRNA(Cys), cytoplasmic + 19 tRNA(His), cytoplasmic + 19 tRNA(Tyr), cytoplasmic + 62 tRNA(Ala), cytoplasmic + 22 tRNA(Asn), cytoplasmic + 30 tRNA(Gln), cytoplasmic + 70 tRNA(Gly), cytoplasmic + 42 tRNA(Lys), cytoplasmic + 28 tRNA(Phe), cytoplasmic + 31 tRNA(Pro), cytoplasmic + 47 tRNA(Ser), cytoplasmic + 38 tRNA(Thr), cytoplasmic + 37 tRNA(Asp), cytoplasmic + KLMA 20046 peptide + 31 s_1583 + 48 s_1591  (cytoplasm)